Bile acid biosynthesis in Homo sapiens (part 1 of 2)
Subsystem of blankName (saracardoso/Metabolic_Models), a genome-scale metabolic model of Homo sapiens. It holds 230 reactions and 97 genes.

1. MAR01581, EC 1.14.13.17
   cholesterol + H+ + NADPH + O2 → 7alpha-hydroxycholesterol + H2O + NADP+  (endoplasmic reticulum)
   Genes: CYP7A1
   Evidence: PMID 1591235, 2106520, 7288293 Closed in the default model.

2. MAR01584, EC 1.1.1.181
   7alpha-hydroxycholesterol + NAD+ → 7alpha-hydroxycholest-4-en-3-one + H+ + NADH  (endoplasmic reticulum)
   Genes: HSD3B7 Closed in the default model.

3. MAR01589, EC 1.14.13.95
   7alpha-hydroxycholest-4-en-3-one + H+ + NADPH + O2 → 7alpha,12alpha-dihydroxycholest-4-en-3-one + H2O + NADP+  (endoplasmic reticulum)
   Genes: CYP8B1
   Evidence: PMID 1591235, 6806291 Closed in the default model.

4. MAR01590, EC 1.14.13.95
   7alpha-hydroxycholest-4-en-3-one + H+ + NADH + O2 → 7alpha,12alpha-dihydroxycholest-4-en-3-one + H2O + NAD+  (endoplasmic reticulum)
   Genes: CYP8B1 Closed in the default model.

5. Cholest-5-Ene-3Beta, 7Alpha-Diol:NAD+ 3-Oxidoreductase Bile Acid Biosynthesis, EC 1.1.1.181
   25-hydroxycholesterol + NADP+ ⇌ 7alpha-hydroxycholest-4-en-3-one + H+ + NADPH  (endoplasmic reticulum)
   Genes: HSD3B7
   Evidence: PMID 12679481

6. MAR01585, EC 1.1.1.181
   7alpha-hydroxycholesterol + NADP+ → 7alpha-hydroxycholest-4-en-3-one + H+ + NADPH  (endoplasmic reticulum)
   Genes: HSD3B7
   Evidence: PMID 12679481 Closed in the default model.

7. MAR01595, EC 1.3.1.3, 1.3.99.6
   7alpha,12alpha-dihydroxycholest-4-en-3-one + H+ + NADPH → 7alpha,12alpha-dihydroxy-5beta-cholestan-3-one + NADP+  (cytosol)
   Genes: AKR1D1
   Evidence: PMID 7508385 Closed in the default model.

8. MAR01598, EC 1.1.1.50
   7alpha,12alpha-dihydroxy-5beta-cholestan-3-one + H+ + NADH → 5beta-cholestan-3alpha,7alpha,12alpha-triol + NAD+  (cytosol)
   Genes: AKR1C4
   Evidence: PMID 1591235, 3459552 Closed in the default model.

9. MAR01604, EC 1.14.13.15
   5beta-cholestan-3alpha,7alpha,12alpha-triol + H+ + NADPH + O2 → 5beta-cholestane-3alpha,7alpha,12alpha,26-tetrol + H2O + NADP+  (cytosol)
   Genes: CYP27A1
   Evidence: PMID 1591235, 271969, 4026854, 7077149 Closed in the default model.

10. MAR01608, EC 1.14.13.15
   5beta-cholestane-3alpha,7alpha,12alpha,26-tetrol + NAD+ → 3alpha,7alpha,12alpha-trihydroxy-5beta-cholestan-26-al + H+ + NADH  (cytosol)
   Genes: CYP27A1
   Evidence: PMID 1591235, 6338006 Closed in the default model.

11. MAR01611, EC 1.14.13.15
   3alpha,7alpha,12alpha-trihydroxy-5beta-cholestan-26-al + H2O + NAD+ → 3alpha,7alpha,12alpha-trihydroxy-5beta-cholestanate + 2 H+ + NADH  (cytosol)
   Genes: CYP27A1
   Evidence: PMID 1591235, 5723340, 5914340 Closed in the default model.

12. MAR01627, EC 6.2.1.7
   3alpha,7alpha,12alpha-trihydroxy-5beta-cholestanate + ATP + CoA → 25(R)THCA-CoA + AMP + PPi  (cytosol)
   Genes: SLC27A5 or SLC27A2
   Evidence: PMID 10479480, 10749848, 11980911

13. Aldehyde Dehydrogenase (NAD+), EC 1.2.1.3
   3alpha,7alpha,12alpha-trihydroxy-5beta-cholestanate + 2 H+ + NADH → H2O + NAD+ + 3alpha,7alpha,12alpha-trihydroxy-5beta-cholestan-27-al  (cytosol)
   Genes: ALDH3A1 or ALDH9A1
   Evidence: PMID 1591235 Closed in the default model.

14. RE2626C
   H2O + NADP+ + 3alpha,7alpha,12alpha-trihydroxy-5beta-cholestan-27-al → 3alpha,7alpha,12alpha-trihydroxy-5beta-cholestanate + 2 H+ + NADPH  (cytosol)
   Evidence: PMID 9210654, 9660774 Closed in the default model.

15. MAR01803, EC 1.14.13.15
   3alpha,7alpha,12alpha-trihydroxy-5beta-cholestan-26-al + H+ + NADH → 5beta-cholestane-3alpha,7alpha,12alpha,27-tetraol + NAD+  (cytosol)
   Genes: CYP27A1
   Evidence: PMID 9660774 Closed in the default model.

16. MAR01804, EC 1.14.13.-
   5beta-cholestane-3alpha,7alpha,12alpha,27-tetraol + H+ + NADPH + O2 → 5beta-cholestane-3alpha,7alpha,12alpha,27,27-pentaol + H2O + NADP+  (cytosol)
   Genes: CYP2E1 or CYP27A1
   Evidence: PMID 9210654, 9660774 Closed in the default model.

17. RE3252C
   5beta-cholestane-3alpha,7alpha,12alpha,27,27-pentaol → H2O + 3alpha,7alpha,12alpha-trihydroxy-5beta-cholestan-27-al  (cytosol)
   Evidence: PMID 9210654, 9660774 Closed in the default model.

18. RE3251C
   5beta-cholestane-3alpha,7alpha,12alpha,26-tetrol + H+ + NADPH + O2 → 5beta-cholestane-3alpha,7alpha,12alpha,27,27-pentaol + H2O + NADP+  (cytosol)
   Evidence: PMID 9210654, 9660774 Closed in the default model.

19. MAR01599, EC 1.1.1.50, 1.1.1.213
   7alpha,12alpha-dihydroxy-5beta-cholestan-3-one + H+ + NADPH → 5beta-cholestan-3alpha,7alpha,12alpha-triol + NADP+  (cytosol)
   Genes: AKR1C2 or AKR1C1 or AKR1C3 or AKR1C4
   Evidence: PMID 1591235, 3459552 Closed in the default model.

20. MAR01605, EC 1.14.13.15
   5beta-cholestan-3alpha,7alpha,12alpha-triol + H+ + NADPH + O2 → 5beta-cholestane-3alpha,7alpha,12alpha,26-tetrol + H2O + NADP+  (mitochondria)
   Genes: CYP27A1
   Evidence: PMID 1708392, 2019602, 9660774 Closed in the default model.

21. MAR01609, EC 1.14.13.15
   5beta-cholestane-3alpha,7alpha,12alpha,26-tetrol + NAD+ → 3alpha,7alpha,12alpha-trihydroxy-5beta-cholestan-26-al + H+ + NADH  (mitochondria)
   Genes: CYP27A1 Closed in the default model.

22. MAR01613, EC 1.14.13.15
   3alpha,7alpha,12alpha-trihydroxy-5beta-cholestan-26-al + NADH + O2 → 3alpha,7alpha,12alpha-trihydroxy-5beta-cholestanate + H2O + NAD+  (mitochondria)
   Genes: CYP27A1 Closed in the default model.

23. Aldehyde Dehydrogenase (NAD+), EC 1.2.1.3
   3alpha,7alpha,12alpha-trihydroxy-5beta-cholestanate + 2 H+ + NADH → 3alpha,7alpha,12alpha-trihydroxy-5beta-cholestan-27-al + H2O + NAD+  (mitochondria)
   Genes: ALDH2 or ALDH1B1 or ALDH7A1
   Evidence: PMID 1591235

24. MAR01806, EC 1.14.13.15
   3alpha,7alpha,12alpha-trihydroxy-5beta-cholestan-27-al + H+ + NADH ⇌ 5beta-cholestane-3alpha,7alpha,12alpha,27-tetraol + NAD+  (mitochondria)
   Genes: CYP27A1
   Evidence: PMID 9660774

25. MAR01802, EC 1.14.13.-
   5beta-cholestan-3alpha,7alpha,12alpha-triol + H+ + NADPH + O2 ⇌ 5beta-cholestane-3alpha,7alpha,12alpha,27-tetraol + H2O + NADP+  (mitochondria)
   Genes: CYP2E1 or CYP27A1
   Evidence: PMID 9660774, 9660774, 9210654

26. MAR01805, EC 1.14.13.-
   5beta-cholestane-3alpha,7alpha,12alpha,27-tetraol + H+ + NADPH + O2 → 5beta-cholestane-3alpha,7alpha,12alpha,27,27-pentaol + H2O + NADP+  (mitochondria)
   Genes: CYP2E1 or CYP27A1
   Evidence: PMID 9210654, 9660774 Closed in the default model.

27. MAR01807, EC 1.14.13.15
   3alpha,7alpha,12alpha-trihydroxy-5beta-cholestan-27-al + H2O → 5beta-cholestane-3alpha,7alpha,12alpha,27,27-pentaol  (mitochondria)
   Genes: CYP27A1
   Evidence: PMID 9210654, 9660774 Closed in the default model.

28. RE2626M
   3alpha,7alpha,12alpha-trihydroxy-5beta-cholestan-27-al + H2O + NADP+ → 3alpha,7alpha,12alpha-trihydroxy-5beta-cholestanate + 2 H+ + NADPH  (mitochondria)
   Genes: CYP27A1
   Evidence: PMID 9210654, 9660774 Closed in the default model.

29. MAR01614, EC 1.14.13.15
   3alpha,7alpha,12alpha-trihydroxy-5beta-cholestan-26-al + NADPH + O2 → 3alpha,7alpha,12alpha-trihydroxy-5beta-cholestanate + H2O + NADP+  (mitochondria)
   Genes: CYP27A1
   Evidence: PMID 1708392, 9660774 Closed in the default model.

30. MAR01610, EC 1.14.13.15
   5beta-cholestane-3alpha,7alpha,12alpha,26-tetrol + NADP+ → 3alpha,7alpha,12alpha-trihydroxy-5beta-cholestan-26-al + H+ + NADPH  (mitochondria)
   Genes: CYP27A1
   Evidence: PMID 1708392, 9660774 Closed in the default model.

31. RE2625M, EC 1.14.13.67
   5beta-cholestane-3alpha,7alpha,12alpha,26-tetrol + NAD+ → 3alpha,7alpha,12alpha-trihydroxy-5beta-cholestan-27-al + H+ + NADH  (mitochondria)
   Genes: CYP27A1
   Evidence: PMID 9660774 Closed in the default model.

32. RE3251M
   5beta-cholestane-3alpha,7alpha,12alpha,26-tetrol + H+ + NADPH + O2 → 5beta-cholestane-3alpha,7alpha,12alpha,27,27-pentaol + H2O + NADP+  (mitochondria)
   Genes: CYP27A1
   Evidence: PMID 9210654, 9660774 Closed in the default model.

33. MAR01624, EC 6.2.1.7
   3alpha,7alpha,12alpha-trihydroxy-5beta-cholestanate + ATP + CoA → 25(R)THCA-CoA + AMP + PPi  (endoplasmic reticulum)
   Genes: SLC27A5 or SLC27A2
   Evidence: PMID 10198260, 3183523, 8301225 Closed in the default model.

34. MAR01625, EC 6.2.1.7
   3alpha,7alpha,12alpha-trihydroxy-5beta-cholestanate + ATP + CoA → 25(R)THCA-CoA + AMP + PPi  (peroxisome)
   Genes: SLC27A5 or SLC27A2 Closed in the default model.

35. MAR01632, EC 5.1.99.4
   25(R)THCA-CoA → 25(S)THCA-CoA  (peroxisome)
   Genes: AMACR
   Evidence: PMID 11864182, 11060344, 10709654, 11060344, 11060344

36. MAR01638, EC 1.3.3.6, 1.17.99.-
   25(S)THCA-CoA + FADH2 + O2 → 3alpha,7alpha,12alpha-trihydroxy-5beta-cholest-24-enoyl-CoA + FAD + 2 H2O  (peroxisome)
   Genes: ACOX3 or ACOX1

37. MAR01642, EC 4.2.1.107
   3alpha,7alpha,12alpha-trihydroxy-5beta-cholest-24-enoyl-CoA + H2O → (24R,25R)3alpha,7alpha,12alpha,24-tetrahydroxy-5beta-cholestanoyl-CoA  (peroxisome)
   Genes: ACAA1 and EHHADH and HSD17B4
   Evidence: PMID 8902629

38. MAR01646, EC 1.1.1.35, 1.1.1.211
   (24R,25R)3alpha,7alpha,12alpha,24-tetrahydroxy-5beta-cholestanoyl-CoA + NAD+ → 3alpha,7alpha,12alpha-trihydroxy-5beta-24-oxocholestanoyl-CoA + H+ + NADH  (peroxisome)
   Genes: ACAA1 and EHHADH and HSD17B4
   Evidence: PMID 11330072

39. MAR01652, EC 2.3.1.176, 2.3.1.16
   3alpha,7alpha,12alpha-trihydroxy-5beta-24-oxocholestanoyl-CoA + CoA → choloyl-CoA + propanoyl-CoA  (peroxisome)
   Genes: ACAA1 or SCP2 or MYO5B
   Evidence: PMID 1121274, 11356164, 6378901

40. MAR01663, EC 3.1.2.27
   choloyl-CoA + H2O → cholate + CoA + H+  (peroxisome)
   Genes: ACOT8
   Evidence: PMID 11454857, 10944470, 10817395, 11673457

41. MAR01667, EC 2.3.1.65
   choloyl-CoA + taurine → CoA + taurocholate  (peroxisome)
   Genes: BAAT
   Evidence: PMID 10884298, 12239217, 12543708, 15026425, 3741411, 6884990 Closed in the default model.

42. Bile Acid Coenzyme A: Amino Acid N-Acyltransferase, EC 2.3.1.65
   choloyl-CoA + glycine → CoA + glycocholate  (peroxisome)
   Genes: BAAT Closed in the default model.

43. Hydroxysteroid (17-Beta) Dehydrogenase 4, EC 3.10.1.1
   3alpha,7alpha,12alpha-trihydroxy-5beta-cholest-24-enoyl-CoA + H+ + NADPH + O2 → 3alpha,7alpha,12alpha-trihydroxy-5beta-24-oxocholestanoyl-CoA + H2O + NADP+  (peroxisome)
   Genes: HSD17B4

44. MAR01639, EC 1.3.3.6, 1.17.99.-
   25(S)THCA-CoA + O2 → 3alpha,7alpha,12alpha-trihydroxy-5beta-cholest-24-enoyl-CoA + H2O2  (peroxisome)
   Genes: ACOX3 or ACOX1
   Evidence: PMID 11356170, 8943006 Closed in the default model.

45. MAR01635, EC 5.1.99.4
   25(R)THCA-CoA → 25(S)THCA-CoA  (mitochondria)
   Genes: AMACR
   Evidence: PMID 11864182, 11060344, 10709654, 11060344, 11060344

46. MAR01637, EC 1.3.3.6, 1.17.99.-
   25(S)THCA-CoA + O2 → 3alpha,7alpha,12alpha-trihydroxy-5beta-cholest-24-enoyl-CoA + H2O2  (mitochondria)
   Genes: ACOX3 or ACOX1
   Evidence: PMID 10709654

47. MAR01653, EC 2.3.1.176, 2.3.1.16
   3alpha,7alpha,12alpha-trihydroxy-5beta-24-oxocholestanoyl-CoA + CoA → choloyl-CoA + propanoyl-CoA  (mitochondria)
   Genes: ACAA1 or SCP2 or MYO5B
   Evidence: PMID 1121274, 11356164, 6378901

48. MAR01662, EC 3.1.2.27
   choloyl-CoA + H2O → cholate + CoA + H+  (mitochondria)
   Genes: ACOT8
   Evidence: PMID 11454857, 10944470, 10817395, 11673457

49. MAR03799, EC 3.1.2.2
   H2O + propanoyl-CoA → CoA + H+ + propanoate  (mitochondria)
   Genes: ACOT7 or ACOT2 or BAAT or ACOT4 or ACOT1 or ACOT6
   Evidence: PMID 11013297, 11013297 Closed in the default model.

50. MAR01659
   ATP [cytosol] + choloyl-CoA [cytosol] + H2O [cytosol] → ADP [cytosol] + choloyl-CoA [peroxisome] + H+ [cytosol] + Pi [cytosol]
   Genes: IDH3G or PDZD4 or ABCD1 or SLC6A8 or PNCK or DUSP9 or SSR4 or SRPK3 or BCAP31 or PLXNB3 or L1CAM
   Evidence: PMID 18619829 Closed in the default model.

51. MAR01660, EC 3.1.2.27
   choloyl-CoA + H2O → cholate + CoA + H+  (cytosol)
   Genes: ACOT8
   Evidence: PMID 10884298

52. MAR01830, EC 1.14.13.17
   cholate + H2O + NADP+ → 3alpha,12alpha-dihydroxy-5beta-cholanate + H+ + NADPH + O2  (cytosol)
   Genes: CYP7A1
   Evidence: PMID 12393855, 11344576

53. MAR01832, EC 6.2.1.7
   3alpha,12alpha-dihydroxy-5beta-cholanate + ATP + CoA ⇌ AMP + deoxycholoyl-CoA + PPi  (cytosol)
   Genes: SLC27A5 or SLC27A2
   Evidence: PMID 6639941

54. MAR01835, EC 2.3.1.65
   CoA + H+ + taurodeoxycholate ⇌ deoxycholoyl-CoA + taurine  (cytosol)
   Genes: BAAT
   Evidence: PMID 11980911, 11980911, 10884298

55. MAR10069
   deoxycholoyl-CoA + glycine → CoA + glycodeoxycholate  (cytosol) Closed in the default model.

56. MAR01834, EC 3.5.1.24
   3alpha,12alpha-dihydroxy-5beta-cholanate + glycine + H+ ⇌ glycodeoxycholate + H2O  (cytosol)

57. Glycodeoxycholic acid sulfotransferase, EC 2.8.2.14
   glycodeoxycholate + PAPS → H+ + PAP + Glycodeoxycholic acid 3-sulfate  (cytosol)
   Genes: SULT2A1
   Evidence: PMID 16949895, 19131563, 25210150 Closed in the default model.

58. MAR01843, EC 2.8.2.14
   PAPS + taurolithocholate ⇌ H+ + PAP + sulfotaurolithocholate  (cytosol)
   Genes: SULT2A1

59. MAR01668, EC 2.3.1.65
   choloyl-CoA + taurine → CoA + taurocholate  (cytosol)
   Genes: BAAT
   Evidence: PMID 10884298, 12239217, 12543708, 15026425, 3741411, 6884990

60. Taurocholic acid sulfotransferase, EC 2.8.2.14
   PAPS + taurocholate → H+ + PAP + Taurocholic acid 3-sulfate  (cytosol)
   Genes: SULT2A1
   Evidence: PMID 16949895, 19131563, 25210150 Closed in the default model.

61. MAR01723, EC 2.3.1.65
   chenodeoxycholoyl-CoA + taurine → CoA + taurochenodeoxycholate  (cytosol)
   Genes: BAAT
   Evidence: PMID 12810727, 6884990

62. Taurochenodeoxycholic acid 6alpha-hydroxylase, EC 1.14.13.97
   NADPH + O2 + taurochenodeoxycholate → H2O + NADP+ + Taurohyocholic acid; N-(3alpha,6alpha,7alpha-Trihydroxy-5beta-cholan-24-oyl)taurine  (cytosol)
   Genes: CYP3A4
   Evidence: PMID 10216279, 17263554 Closed in the default model.

63. Taurochenodeoxycholic acid sulfotransferase, EC 2.8.2.14
   PAPS + taurochenodeoxycholate → H+ + PAP + Taurochenodeoxycholic acid 3-sulfate  (cytosol)
   Genes: SULT2A1
   Evidence: PMID 16949895, 19131563, 25210150 Closed in the default model.

64. MAR01841, EC 6.2.1.-, 2.3.1.65
   AMP + H+ + PPi + taurolithocholate ⇌ ATP + lithocholate + taurine  (cytosol)
   Genes: BAAT
   Evidence: PMID 11980911, 11980911

65. MAR01838, EC 1.14.13.97
   2 H+ + lithocholate + NADPH + O2 → H2O + hyodeoxycholate + NADP+  (cytosol)
   Genes: CYP3A4 Closed in the default model.

66. UDP-Glucuronosyltransferase (UGT) cytosolic (hyodeoxycholic acid), EC 2.4.1.17
   hyodeoxycholate + UDP-glucuronate → H+ + UDP + Hyodeoxycholic acid-24glucuronide, HDCA-24G  (cytosol)
   Genes: UGT2A3 or UGT2A1 or UGT1A3
   Evidence: PMID 10529008, 8244999, 21995321, 23756265 Closed in the default model.

67. UDP-Glucuronosyltransferase (UGT) cytosolic (hyodeoxycholic acid), EC 2.4.1.17
   hyodeoxycholate + UDP-glucuronate → H+ + UDP + Hyodeoxycholic acid-6glucuronide, HDCA-6G  (cytosol)
   Genes: UGT2A3 or UGT2B4 or UGT2B7 or UGT2A1
   Evidence: PMID 10529008, 8244999, 23756265 Closed in the default model.

68. MAR10121, EC 6.2.1.7
   ATP + CoA + hyodeoxycholate → AMP + H+ + PPi + hyodeoxycholoyl-CoA  (cytosol) Closed in the default model.

69. MAR10122
   H2O + hyodeoxycholoyl-CoA → CoA + hyodeoxycholate  (cytosol) Closed in the default model.

70. MAR10123
   taurine + hyodeoxycholoyl-CoA → CoA + H+ + tauro-hyodeoxycholic acid  (cytosol) Closed in the default model.

71. MAR10124
   glycine + hyodeoxycholoyl-CoA → CoA + H+ + glycohyodeoxycholic acid  (cytosol) Closed in the default model.

72. MAR01839, EC 1.14.13.95
   H+ + lithocholate + NADPH + O2 → 3alpha,12alpha-dihydroxy-5beta-cholanate + H2O + NADP+  (cytosol)
   Genes: CYP8B1
   Evidence: PMID 11980911 Closed in the default model.

73. 3-dehydro-deoxycholic acid formation, EC 1.14.13.97
   3alpha,12alpha-dihydroxy-5beta-cholanate + H+ + NADPH + O2 → 2 H2O + NADP+ + 3-dehydro-Deoxycholate  (cytosol)
   Genes: CYP3A4
   Evidence: PMID 15708356, 17263554 Closed in the default model.

74. UDP-Glucuronosyltransferase (UGT) cytosolic (deoxycholic acid), EC 2.4.1.17
   3alpha,12alpha-dihydroxy-5beta-cholanate + UDP-glucuronate → UDP + Deoxycholic acid-24glucuronide, CDA-24G  (cytosol)
   Genes: UGT2B7 or UGT2A1
   Evidence: PMID 23756265, 21995321 Closed in the default model.

75. UDP-Glucuronosyltransferase (UGT) cytosolic (deoxycholic acid), EC 2.4.1.17
   3alpha,12alpha-dihydroxy-5beta-cholanate + UDP-glucuronate → UDP + Deoxycholic acid-3glucuronide, CDA-3G  (cytosol)
   Genes: UGT2B7 or UGT2A1
   Evidence: PMID 23756265, 21995321 Closed in the default model.

76. Deoxycholic acid sulfotransferase, EC 2.8.2.14
   3alpha,12alpha-dihydroxy-5beta-cholanate + PAPS → H+ + PAP + Deoxycholic acid 3-sulfate  (cytosol)
   Genes: SULT2A1
   Evidence: PMID 16949895, 19131563, 25210150 Closed in the default model.

77. MAR01844, EC 6.2.1.-, 2.3.1.65
   AMP + glycolithocholate + H+ + PPi ⇌ ATP + glycine + lithocholate  (cytosol)
   Genes: BAAT
   Evidence: PMID 11980911, 11980911

78. MAR01670, EC 2.3.1.65
   choloyl-CoA + glycine → CoA + glycocholate  (cytosol)
   Genes: BAAT
   Evidence: PMID 10884298, 12239217, 12543708, 15026425, 3741411, 6884990

79. Glycocholic acid sulfotransferase, EC 2.8.2.14
   glycocholate + PAPS → H+ + PAP + Glycocholic acid 3-sulfate  (cytosol)
   Genes: SULT2A1
   Evidence: PMID 16949895, 19131563, 25210150 Closed in the default model.

80. MAR01722, EC 2.3.1.65
   chenodeoxycholoyl-CoA + glycine → CoA + glycochenodeoxycholate  (cytosol)
   Genes: BAAT
   Evidence: PMID 12810727, 6884990 Closed in the default model.

81. Glycochenodeoxycholic acid sulfotransferase, EC 2.8.2.14
   glycochenodeoxycholate + PAPS → H+ + PAP + Glycochenodeoxycholic acid 3-sulfate  (cytosol)
   Genes: SULT2A1
   Evidence: PMID 16949895, 19131563, 25210150 Closed in the default model.

82. Formation of Glycoursodeoxycholate
   glycine + Ursodeoxycholyl Coenzyme A → CoA + glycoursodeoxycholate  (cytosol)
   Genes: BAAT
   Evidence: PMID 11344576, 6631218 Closed in the default model.

83. Transport of Bile Acid, Glycoursodeoxycholate, Active Transport
   ATP [cytosol] + glycoursodeoxycholate [cytosol] + H2O [cytosol] → ADP [cytosol] + glycoursodeoxycholate [extracellular] + H+ [cytosol] + Pi [cytosol]
   Genes: ABCB11 or ABCC3 or ABCC11
   Evidence: PMID 19498215 Closed in the default model.

84. Glycoursodeoxycholic acid sulfotransferase, EC 2.8.2.14
   glycoursodeoxycholate + PAPS → H+ + PAP + Glycoursodeoxycholic acid 3-sulfate  (cytosol)
   Genes: SULT2A1
   Evidence: PMID 16949895, 19131563, 25210150 Closed in the default model.

85. MAR10108
   glycine + hyocholoyl-CoA → CoA + H+ + glycohyocholic acid  (cytosol)
   Evidence: PMID 12810727, 6884990 Closed in the default model.

86. MAR10114
   glycine + dehydrocholoyl-CoA → CoA + H+ + glycodehydrocholic acid  (cytosol)
   Evidence: PMID 12810727, 6884990 Closed in the default model.

87. MAR10131
   glycine + ursodeoxycholoyl-CoA → CoA + glycoursodeoxycholate  (cytosol)

88. 3-dehydro-lithocholic acid formation, EC 1.14.13.97
   H+ + lithocholate + NADPH + O2 → 2 H2O + NADP+ + 3-dehydro-Lithocholate  (cytosol)
   Genes: CYP3A4
   Evidence: PMID 15708356, 17263554 Closed in the default model.

89. UDP-Glucuronosyltransferase (UGT) cytosolic (lithocholic acid), EC 2.4.1.17
   lithocholate + UDP-glucuronate → UDP + Lithocholic acid-24glucuronide, CDCA-24G  (cytosol)
   Genes: UGT2A3 or UGT2B7 or UGT2A1 or UGT1A3
   Evidence: PMID 17058234, 23756265, 25210150 Closed in the default model.

90. UDP-Glucuronosyltransferase (UGT) cytosolic (lithocholic acid), EC 2.4.1.17
   lithocholate + UDP-glucuronate → UDP + Lithocholic acid-3glucuronide, CDCA-3G  (cytosol)
   Genes: UGT2A3 or UGT2B7 or UGT2A1
   Evidence: PMID 17058234, 23756265, 25210150, 16749861, 10529008, 21995321 Closed in the default model.

91. Lithocholic acid sulfotransferase, EC 2.8.2.14
   lithocholate + PAPS → H+ + PAP + Lithocholic acid 3-sulfate  (cytosol)
   Genes: SULT2A1
   Evidence: PMID 16949895, 19131563, 25210150 Closed in the default model.

92. Formation of Tauroursodeoxycholate
   taurine + Ursodeoxycholyl Coenzyme A → CoA + tauroursodeoxycholate  (cytosol)
   Genes: BAAT
   Evidence: PMID 11344576, 6631218

93. Transport of Bile Acid, Tauroursodeoxycholate, Active Transport
   ATP [cytosol] + H2O [cytosol] + tauroursodeoxycholate [cytosol] → ADP [cytosol] + H+ [cytosol] + Pi [cytosol] + tauroursodeoxycholate [extracellular]
   Genes: ABCB11 or ABCC3 or ABCC11
   Evidence: PMID 19498215 Closed in the default model.

94. Tauroursodeoxycholic acid sulfotransferase, EC 2.8.2.14
   PAPS + tauroursodeoxycholate → H+ + PAP + Tauroursodeoxycholic acid 3-sulfate  (cytosol)
   Genes: SULT2A1
   Evidence: PMID 16949895, 19131563, 25210150 Closed in the default model.

95. MAR10099
   taurine + omega-muricholoyl-CoA → CoA + H+ + tauro-omega-muricholic acid  (cytosol)
   Evidence: PMID 12810727, 6884990 Closed in the default model.

96. MAR10107
   taurine + hyocholoyl-CoA → CoA + H+ + taurohyocholic acid  (cytosol)
   Evidence: PMID 12810727, 6884990 Closed in the default model.

97. MAR10113
   taurine + dehydrocholoyl-CoA → CoA + H+ + taurodehydrocholic acid  (cytosol)
   Evidence: PMID 12810727, 6884990 Closed in the default model.

98. MAR10130
   taurine + ursodeoxycholoyl-CoA → CoA + tauroursodeoxycholate  (cytosol) Closed in the default model.

99. 3-dehydrocholic acid formation, EC 1.14.13.97
   cholate + H+ + NADPH + O2 → 2 H2O + NADP+ + 3-Dehydrocholic acid; 3oxo-7alpha,12alpha-Dihydroxy-5beta-cholan-24-oic acid  (cytosol)
   Genes: CYP3A4
   Evidence: PMID 15708356, 17263554 Closed in the default model.

100. UDP-Glucuronosyltransferase (UGT) cytosolic (cholic acid), EC 2.4.1.17
   cholate + UDP-glucuronate → UDP + Cholic acid-24glucuronide, CA-24G  (cytosol)
   Genes: UGT2A1
   Evidence: PMID 10529008, 8244999, 21995321, 23756265 Closed in the default model.

101. Cholic acid sulfotransferase, EC 2.8.2.14
   cholate + PAPS → H+ + PAP + Cholic acid 3-sulfate  (cytosol)
   Genes: SULT2A1
   Evidence: PMID 16949895, 19131563, 25210150 Closed in the default model.

102. MAR01673, EC 1.3.1.3, 1.3.99.6
   7alpha-hydroxycholest-4-en-3-one + H+ + NADPH → 7alpha-hydroxy-5beta-cholestan-3-one + NADP+  (cytosol)
   Genes: AKR1D1
   Evidence: PMID 7508385 Closed in the default model.

103. MAR01676, EC 1.1.1.213, 1.1.1.50
   7alpha-hydroxy-5beta-cholestan-3-one + H+ + NADPH → 5beta-cholestane-3alpha,7alpha-diol + NADP+  (cytosol)
   Genes: AKR1C2 or AKR1C1 or AKR1C3 or AKR1C4
   Evidence: PMID 1554355, 1591235, 3459552 Closed in the default model.

104. MAR01681, EC 1.14.13.15
   5beta-cholestane-3alpha,7alpha-diol + H+ + NADPH + O2 → 5beta-cholestane-3alpha,7alpha,26-triol + H2O + NADP+  (cytosol)
   Genes: CYP27A1
   Evidence: PMID 1708392, 2019602, 9660774 Closed in the default model.

105. RE1826C, EC 1.1.1.1
   5beta-cholestane-3alpha,7alpha-diol + H+ + NADPH + O2 → H2O + NADP+ + 5beta-cholestane-3alpha,7alpha,27-triol  (cytosol)
   Evidence: PMID 11454857 Closed in the default model.

106. RE1804C, EC 1.5.3.11
   NAD+ + 5beta-cholestane-3alpha,7alpha,27-triol → 3alpha,7alpha-dihydroxy-5beta-cholestan-26-al + H+ + NADH  (cytosol)
   Evidence: PMID 9660774 Closed in the default model.

107. MAR01684, EC 1.1.1.1
   3alpha,7alpha-dihydroxy-5beta-cholestan-26-al + H+ + NADH → 5beta-cholestane-3alpha,7alpha,26-triol + NAD+  (cytosol)
   Genes: ADHFE1 or ADH6 or ADH1A or ADH7 or ADH1B or ADH5 or ADH4 or ADH1C
   Evidence: PMID 5487878, 6338006, 6379302 Closed in the default model.

108. MAR01692, EC 1.2.1.3
   3alpha,7alpha-dihydroxy-5beta-cholestan-26-al + H2O + NAD+ → 3alpha,7alpha-dihydroxy-5beta-cholestanate + 2 H+ + NADH  (cytosol)
   Genes: ALDH3A2 or ALDH2 or ALDH1B1 or ALDH9A1 or ALDH7A1
   Evidence: PMID 11182138, 8155713, 9538213 Closed in the default model.

109. MAR01697, EC 6.2.1.28, 6.2.1.7
   3alpha,7alpha-dihydroxy-5beta-cholestanate + ATP + CoA → 25(R)DHCA-CoA + AMP + PPi  (cytosol)
   Genes: SLC27A5 or SLC27A2
   Evidence: PMID 10479480, 10749848, 11980911

110. Propionyl Coenzyme A C2-Trimethyltridecanoyltransferase, EC 2.3.1.154
   25(R)DHCA-CoA + CoA + O2 → chenodeoxycholoyl-CoA + H2O + propanoyl-CoA  (cytosol)
   Evidence: PMID 10706581

111. MAR01718, EC 3.1.2.2
   chenodeoxycholoyl-CoA + H2O → chenodiol + CoA + H+  (cytosol)
   Genes: ACOT7 or ACOT2 or BAAT or ACOT4 or ACOT1 or ACOT6
   Evidence: PMID 11673457, 11454857, 10944470, 10817395 Closed in the default model.

112. MAR01726, EC 6.2.1.7
   AMP + chenodeoxycholoyl-CoA + PPi ⇌ ATP + chenodiol + CoA  (cytosol)
   Genes: SLC27A5 or SLC27A2
   Evidence: PMID 10749848, 10884298, 15026425, 438652, 6173037

113. MAR01729, EC 2.8.2.14
   chenodiol + PAPS → H+ + PAP + sulfochenodeoxycholate  (cytosol)
   Genes: SULT2A1

114. MAR01730, EC 3.1.6.2
   H2O + sulfochenodeoxycholate → chenodiol + H+ + sulfate  (cytosol)
   Genes: STS
   Evidence: PMID 1606923, 10049998 Closed in the default model.

115. RE1807C, EC 5.3.3.8
   3alpha,7alpha-dihydroxy-5beta-cholestan-26-al + H2O + NADP+ → 3alpha,7alpha-dihydroxy-5beta-cholestanate + 2 H+ + NADPH  (cytosol)
   Evidence: PMID 9660774 Closed in the default model.

116. MAR01678, EC 1.1.1.50
   7alpha-hydroxy-5beta-cholestan-3-one + H+ + NADH → 5beta-cholestane-3alpha,7alpha-diol + NAD+  (cytosol)
   Genes: AKR1C4
   Evidence: PMID 1554355, 1591235, 3459552 Closed in the default model.